One subsystem of AGORA2 Escherichia coli 97 0259, a genome-scale metabolic model of Escherichia coli 97 0259, version 2.01: 3 reactions and 7 genes.

- L-cysteate(1-) + H+ -> CO2 + Taurine in the cytosol. 3-Sulfoalanine Carboxy-Lyase (EC 4.1.1.15, 4.1.1.29), encoded by WP_000978660.1 or WP_001295380.1.
- L-arginine + Taurine <-> Ornithine + Taurocyamine in the cytosol. L-arginine:taurine amidinotransferase, encoded by EC990741_RS20215 or EC990741_RS08200 or EC990741_RS01200 or EC990741_RS02135.
- H2O + Hypotaurine + NAD+ <-> H+ + NADH + Taurine in the cytosol. Hypotaurine:NAD+ Oxidoreductase, encoded by WP_000160828.1.

Genes: WP_000978660.1, WP_001295380.1, EC990741_RS20215, EC990741_RS08200, EC990741_RS01200, EC990741_RS02135, WP_000160828.1

Subsystem: Taurine and hypotaurine metabolism